Transport, Golgi Apparatus in Komagataella phaffii GS115
Subsystem of modelPP_hLF (edkerk/pcSecYeastSpecies), a genome-scale metabolic model of Komagataella phaffii GS115. It holds 5 reactions.
The model file names no subsystems; reactions are grouped by the subsystem or pathway that their identifiers have in BiGG, VMH, KEGG or MetaCyc, so a group may be only a fragment of its pathway.

- GDP [Golgi] <-> GDP [cytoplasm]. GDP intracellular transport, no gene assigned.
- CO2 [cytoplasm] <-> CO2 [Golgi]. CO2 Golgi transport, no gene assigned.
- phosphatidylethanolamine, yeast-specific [cytoplasm] <-> phosphatidylethanolamine, yeast-specific [Golgi]. phosphatidylethanolamine Golgi transport, yeast-specific, no gene assigned.
- phosphatidylserine, yeast-specific [cytoplasm] <-> phosphatidylserine, yeast-specific [Golgi]. phosphatidylserine Golgi transport, yeast-specific, no gene assigned.
- H2O [cytoplasm] <-> H2O [Golgi]. Water transport into golgi, no gene assigned.